One subsystem of model (segrelab/GEM-atcc27126), a genome-scale metabolic model of an organism or community that the file does not name: 20 reactions and 21 genes.
The model file names no subsystems; reactions are grouped by the subsystem or pathway that their identifiers have in BiGG, VMH, KEGG or MetaCyc, so a group may be only a fragment of its pathway.

1. acetyl-CoA:L-serine O-acetyltransferase, EC 2.3.1.30
   Acetyl-CoA + L-Serine => CoA + O-Acetyl-L-serine  (cytosol)
   Genes: MASE_RS12890 and MASE_RS07445 and MASE_RS00730

2. O3-acetyl-L-serine:hydrogen-sulfide 2-amino-2-carboxyethyltransferase, EC 2.5.1.47, 2.5.1.65
   H2S + O-Acetyl-L-serine => Acetate + L-Cysteine  (cytosol)
   Genes: MASE_RS10350

3. L-Cysteine:2-oxoglutarate aminotransferase, EC 2.6.1.3, 2.6.1.1
   2-Oxoglutarate + L-Cysteine <=> L-Glutamate + Mercaptopyruvate  (cytosol)
   Genes: MASE_RS10500 and MASE_RS09955

4. L-Cysteate:2-oxoglutarate aminotransferase, EC 2.6.1.1
   2-Oxoglutarate + L-Cysteate <=> L-Glutamate + 3-Sulfopyruvate  (cytosol)
   Genes: MASE_RS10500 and MASE_RS09955

5. 3-Sulfino-L-alanine:2-oxoglutarate aminotransferase, EC 2.6.1.1
   3-Sulfinoalanine + 2-Oxoglutarate <=> 3-Sulfinopyruvate + L-Glutamate  (cytosol)
   Genes: MASE_RS10500

6. (2R)-3-sulfolactate:NAD+ oxidoreductase, EC 1.1.1.272
   NAD + (2R)-3-Sulfolactate <=> NADH + H+ + 3-Sulfopyruvate  (cytosol)

7. 3-Mercaptopyruvate:cyanide sulfurtransferase, EC 2.8.1.2
   Sulfite + Mercaptopyruvate <=> Pyruvate + H2S2O3  (cytosol)
   Genes: MASE_RS01900

8. O-acetyl-L-homoserine acetate-lyase (L-homocysteine forming)
   H2S2O3 + O-Acetyl-L-homoserine + trdrd => Acetate + H+ + Sulfite + Homocysteine + trdox  (cytosol)
   Genes: MASE_RS14890 and MASE_RS10485

9. 5-Methyltetrahydropteroyltri-L-glutamate:L-homocysteine S-methyltransferase, EC 2.1.1.14
   Homocysteine + 5-Methyltetrahydropteroyltri-L-glutamate <=> L-Methionine + Tetrahydropteroyltri-L-glutamate  (cytosol)
   Genes: MASE_RS10865

10. ATP:L-methionine S-adenosyltransferase, EC 2.5.1.6
   H2O + ATP + L-Methionine => Phosphate + PPi + S-Adenosyl-L-methionine + H+  (cytosol)
   Genes: MASE_RS03535

11. 5-Methyltetrahydrofolate:L-homocysteine S-methyltransferase, EC 2.1.1.13
   Homocysteine + 5-Methyltetrahydrofolate <=> L-Methionine + Tetrahydrofolate  (cytosol)
   Genes: MASE_RS04945 and MASE_RS18160 and MASE_RS18445 and MASE_RS04950

12. O-Succinyl-L-homoserine succinate-lyase (adding cysteine), EC 4.2.99.9, 2.5.1.48
   L-Cysteine + O-Succinyl-L-homoserine => Succinate + H+ + (2R)-2-azaniumyl-4-{[(2R)-2-azaniumyl-2-carboxylatoethyl]sulfanyl}butanoate  (cytosol)
   Genes: MASE_RS14890 and MASE_RS10485

13. Methylthioadenosine methylthioribohydrolase, EC 3.2.2.9, 3.2.2.16
   H2O + 5-Methylthioadenosine <=> Adenine + 5-Methylthio-D-ribose  (cytosol)
   Genes: MASE_RS18325 and MASE_RS14795 and MASE_RS11190

14. S-Adenosyl-L-homocysteine homocysteinylribohydrolase, EC 3.2.2.9
   H2O + S-Adenosyl-homocysteine <=> Adenine + S-Ribosylhomocysteine  (cytosol)
   Genes: MASE_RS18325 and MASE_RS14795 and MASE_RS11190

15. Acetyl-CoA:L-homoserine O-acetyltransferase, EC 2.3.1.31
   Acetyl-CoA + L-Homoserine => CoA + O-Acetyl-L-homoserine  (cytosol)
   Genes: MASE_RS06570

16. O-acetyl-L-homoserine:hydrogen sulfide S-(3-amino-3-carboxypropyl)transferase, EC 2.5.1.49, 4.2.99.10
   H2S + O-Acetyl-L-homoserine => Acetate + Homocysteine  (cytosol)
   Genes: MASE_RS14890 and MASE_RS10485

17. S-Adenosyl-L-homocysteine hydrolase, EC 3.3.1.1
   H2O + S-Adenosyl-homocysteine => Homocysteine + Adenosine  (cytosol)
   Genes: MASE_RS15380

18. Succinyl-CoA:L-homoserine O-succinyltransferase, EC 2.3.1.46
   Succinyl-CoA + L-Homoserine => CoA + O-Succinyl-L-homoserine  (cytosol)
   Genes: MASE_RS04940

19. O4-succinyl-L-homoserine:hydrogen sulfide S-(3-amino-3-carboxypropyl)transferase, EC 2.5.1.48, 2.5.1.-
   H2S + O-Succinyl-L-homoserine => Succinate + Homocysteine  (cytosol)
   Genes: MASE_RS14890 and MASE_RS10485

20. L-cysteate bisulfite-lyase (deaminating), EC 4.4.1.25
   H2O + L-Cysteate => NH3 + Pyruvate + Sulfite  (cytosol)

Subsystem: Cysteine and methionine metabolism